Phosphatidylcholine Biosynthesis PC(16:1(9Z)/18:1(11Z)) (SMP0070094, PW071110)

Organism: Mus musculus
Category: Metabolite Pathway / Metabolic
Propagated by homology from PW015209

Description:
Phosphatidylcholines (PC) are a class of phospholipids that incorporate a phosphocholine headgroup into a diacylglycerol backbone. They are the most abundant phospholipid in eukaryotic cell membranes and has both structural and signalling roles. In eukaryotes, there exist two phosphatidylcholine biosynthesis pathways: the Kennedy pathway and the methylation pathway. The Kennedy pathway begins with the direct phosphorylation of free choline into phosphocholine followed by conversion into CDP-choline and subsequently phosphatidylcholine. It is the major synthesis route in animals. The methylation pathway involves the 3 successive methylations of phosphatidylethanolamine to form phosphatidylcholine. The first reaction of the Kennedy pathway involves the cytosol-localized enzyme choline/ethanolamine kinase catalyzing the conversion of choline into phosphocholine. Second, choline-phosphate cytidylyltransferase, localized to the endoplasmic reticulum membrane, catalyzes the conversion of phosphocholine to CDP-choline. Last, choline/ethanolaminephosphotransferase catalyzes phosphatidylcholine biosynthesis from CDP-choline. It requires either magnesium or manganese ions as cofactors. A parallel Kennedy pathway forms phosphatidylethanolamine from ethanolamine - the only difference being a different enzyme, ethanolamine-phosphate cytidylyltransferase, catalyzing the second step. Phosphatidylethanolamine is also synthesized from phosphatidylserine in the mitochondrial membrane by phosphatidylserine decarboxylase. Phosphatidylethanolamine funnels into the methylation pathway in which phosphatidylethanolamine N-methyltransferase (PEMT) then catalyzes three sequential N-methylation steps to convert phosphatidylethanolamine to phosphatidylcholine. PEMT uses S-adenosyl-L-methionine as a methyl donor.

Proteins:
Choline-phosphate cytidylyltransferase A (Pcyt1a, P49586); Ethanolamine-phosphate cytidylyltransferase (Pcyt2, Q922E4); Choline kinase alpha (Chka, O54804); Choline/ethanolaminephosphotransferase 1 (Cept1, Q8BGS7); Phosphatidylethanolamine N-methyltransferase (Pemt, Q61907); Phosphatidylserine decarboxylase proenzyme, mitochondrial (Pisd, Q8BSF4)

Metabolites:
Adenosine diphosphate; Adenosine triphosphate; CDP-Choline; CDP-Ethanolamine; Carbon dioxide; Choline; Cytidine monophosphate; Cytidine triphosphate; DG(16:1(9Z)/18:1(11Z)/0:0); Ethanolamine; Hydrogen Ion; O-Phosphoethanolamine; PC(16:1(9Z)/18:1(11Z)); PE(16:1(9Z)/18:1(11Z)); PE-NMe(16:1(9Z)/18:1(11Z)); PE-NMe2(16:1(9Z)/18:1(11Z)); PS(16:1(9Z)/18:1(11Z)); Phosphorylcholine; Pyrophosphate; S-Adenosylhomocysteine; S-Adenosylmethionine

Steps:
1. PS(16:1(9Z)/18:1(11Z)) => PE(16:1(9Z)/18:1(11Z)) + Carbon dioxide; catalyst: Phosphatidylserine decarboxylase proenzyme, mitochondrial (Pisd)
2. Transport: PE(16:1(9Z)/18:1(11Z)) [Mitochondrial Inner Membrane] => PE(16:1(9Z)/18:1(11Z)) [Mitochondrial membrane]
3. Transport: PE(16:1(9Z)/18:1(11Z)) [Endoplasmic Reticulum Membrane] => PE(16:1(9Z)/18:1(11Z)) [Mitochondrial membrane]
4. PE(16:1(9Z)/18:1(11Z)) + S-Adenosylmethionine => S-Adenosylhomocysteine + PE-NMe(16:1(9Z)/18:1(11Z)); catalyst: Phosphatidylethanolamine N-methyltransferase (Pemt)
5. PE-NMe(16:1(9Z)/18:1(11Z)) + S-Adenosylmethionine => S-Adenosylhomocysteine + PE-NMe2(16:1(9Z)/18:1(11Z)); catalyst: Phosphatidylethanolamine N-methyltransferase (Pemt); EC 2.1.1.71
6. PE-NMe2(16:1(9Z)/18:1(11Z)) + S-Adenosylmethionine => S-Adenosylhomocysteine + PC(16:1(9Z)/18:1(11Z)); catalyst: Phosphatidylethanolamine N-methyltransferase (Pemt); EC 2.1.1.71
7. Transport: PC(16:1(9Z)/18:1(11Z)) [Endoplasmic Reticulum Membrane] => PC(16:1(9Z)/18:1(11Z)) [Mitochondrial membrane]
8. Ethanolamine + Adenosine triphosphate => Adenosine diphosphate + Hydrogen Ion + O-Phosphoethanolamine; catalyst: Choline kinase alpha (Chka); EC 2.7.1.82
9. Cytidine triphosphate + O-Phosphoethanolamine => CDP-Ethanolamine + Pyrophosphate; catalyst: Ethanolamine-phosphate cytidylyltransferase (Pcyt2); EC 2.7.7.14
10. CDP-Ethanolamine + DG(16:1(9Z)/18:1(11Z)/0:0) => Cytidine monophosphate + PE(16:1(9Z)/18:1(11Z)); catalyst: Choline/ethanolaminephosphotransferase 1 (Cept1)
11. Choline + Adenosine triphosphate => Adenosine diphosphate + Phosphorylcholine; catalyst: Choline kinase alpha (Chka)
12. Cytidine triphosphate + Phosphorylcholine => CDP-Choline + Pyrophosphate; catalyst: Choline-phosphate cytidylyltransferase A (Pcyt1a); EC 2.7.7.15
13. DG(16:1(9Z)/18:1(11Z)/0:0) + CDP-Choline => Cytidine monophosphate + Hydrogen Ion + PC(16:1(9Z)/18:1(11Z)); catalyst: Choline/ethanolaminephosphotransferase 1 (Cept1)

References:
PMID 15489334, PMID 21183079, PMID 19468303, PMID 15161093, PMID 12693553